One subsystem of (bigg2-clos)-(iHN637).seqplus (SystemsBioinformatics/metadraft), a genome-scale metabolic model of an organism or community that the file does not name: 16 reactions and 11 genes.

1. Phosphoglucosamine mutase, EC 5.4.2.10
   D-Glucosamine 1-phosphate <=> D-Glucosamine 6-phosphate  (cytosol)
   Genes: CLJU_RS19915

2. Murein D,D-carboxypeptidase (murein5p3p) (periplasm), EC 3.4.16.4
   Two linked disacharide pentapeptide and tripeptide murein units (uncrosslinked, middle of chain) + H2O => D-Alanine + Two linked disacharide tetrapeptide and tripeptide murein units (uncrosslinked, middle of chain)  (extracellular space)
   Genes: CLJU_RS05525 or CLJU_RS07045

3. Murein D,D-carboxypeptidase (murein5px4px4p) (periplasm), EC 3.4.16.4
   Three disacharide linked murein units (pentapeptide crosslinked tetrapeptide (A2pm->D-ala) tetrapeptide corsslinked tetrapeptide (A2pm->D-ala)) (middle of chain) + H2O => D-Alanine + Three disacharide linked murein units (tetrapeptide crosslinked tetrapeptide (A2pm->D-ala) & tetrapeptide corsslinked tetrapeptide (A2pm->D-ala)) (middle of chain)  (extracellular space)
   Genes: CLJU_RS05525 or CLJU_RS07045

4. Murein polymerizing transglycosylase 2 (three linked units)
   Undecaprenyl-diphospho-N-acetylmuramoyl-(N-acetylglucosamine)-L-ala-D-glu-meso-2,6-diaminopimeloyl-D-ala-D-ala + Two linked disacharide pentapeptide murein units (uncrosslinked, middle of chain) => Three linked disacharide pentapeptide murein units (uncrosslinked, middle of chain) + Undecaprenyl diphosphate + H+  (extracellular space)
   Genes: CLJU_RS16730

5. Murein crosslinking transpeptidase 1A:(A2pm->D-ala) (periplasm)
   Three linked disacharide pentapeptide murein units (uncrosslinked, middle of chain) => 2 D-Alanine + Three disacharide linked murein units (pentapeptide crosslinked tetrapeptide (A2pm->D-ala) tetrapeptide corsslinked tetrapeptide (A2pm->D-ala)) (middle of chain)  (extracellular space)
   Genes: CLJU_RS03570 or CLJU_RS16730

6. Undecaprenyl-diphosphatase (periplasm)
   Undecaprenyl diphosphate + H2O => Phosphate + H+ + Undecaprenyl phosphate  (extracellular space)
   Genes: CLJU_RS07805 or CLJU_RS03055

7. Undecaprenyl phosphate transport (external to cytoplasm)
   Undecaprenyl phosphate [extracellular space] => Undecaprenyl phosphate [cytosol]

8. Phospho-N-acetylmuramoyl-pentapeptide-transferase (meso-2,6-diaminopimelate), EC 2.7.8.13
   Undecaprenyl phosphate + UDP-N-acetylmuramoyl-L-alanyl-D-glutamyl-meso-2,6-diaminopimeloyl-D-alanyl-D-alanine => UMP + Undecaprenyl-diphospho-N-acetylmuramoyl-L-alanyl-D-glutamyl-meso-2,6-diaminopimeloyl-D-alanyl-D-alanine  (cytosol)
   Genes: CLJU_RS05200

9. UDP-N-acetylglucosamine-N-acetylmuramyl-(pentapeptide)pyrophosphoryl-undecaprenol N-acetylglucosamine transferase, EC 2.4.1.227
   UDP-N-acetyl-D-glucosamine + Undecaprenyl-diphospho-N-acetylmuramoyl-L-alanyl-D-glutamyl-meso-2,6-diaminopimeloyl-D-alanyl-D-alanine => UDP + H+ + Undecaprenyl-diphospho-N-acetylmuramoyl-(N-acetylglucosamine)-L-ala-D-glu-meso-2,6-diaminopimeloyl-D-ala-D-ala  (cytosol)
   Genes: CLJU_RS01055 or CLJU_RS04600

10. PBP substrate translocator
   Undecaprenyl-diphospho-N-acetylmuramoyl-(N-acetylglucosamine)-L-ala-D-glu-meso-2,6-diaminopimeloyl-D-ala-D-ala [cytosol] <=> Undecaprenyl-diphospho-N-acetylmuramoyl-(N-acetylglucosamine)-L-ala-D-glu-meso-2,6-diaminopimeloyl-D-ala-D-ala [extracellular space]
   Genes: CLJU_RS05215

11. Murein polymerizing transglycosylase
   2 Undecaprenyl-diphospho-N-acetylmuramoyl-(N-acetylglucosamine)-L-ala-D-glu-meso-2,6-diaminopimeloyl-D-ala-D-ala => 2 Undecaprenyl diphosphate + Two linked disacharide pentapeptide murein units (uncrosslinked, middle of chain) + 2 H+  (extracellular space)
   Genes: CLJU_RS16730

12. Murein crosslinking transpeptidase 1A:(A2pm->D-ala) (periplasm)
   Two linked disacharide pentapeptide murein units (uncrosslinked, middle of chain) => D-Alanine + Two disacharide linked murein units, pentapeptide crosslinked tetrapeptide (A2pm->D-ala) (middle of chain)  (extracellular space)
   Genes: CLJU_RS03570 or CLJU_RS16730

13. Murein D,D-carboxypeptidase (murein5px4p) (periplasm), EC 3.4.16.4
   Two disacharide linked murein units, pentapeptide crosslinked tetrapeptide (A2pm->D-ala) (middle of chain) + H2O => D-Alanine + Two disacharide linked murein units, tetrapeptide corsslinked tetrapeptide (A2pm->D-ala) (middle of chain)  (extracellular space)
   Genes: CLJU_RS05525 or CLJU_RS07045

14. Murein D,D-carboxypeptidase (murein5p5p) (periplasm), EC 3.4.16.4
   Two linked disacharide pentapeptide murein units (uncrosslinked, middle of chain) + H2O => D-Alanine + Two linked disacharide pentapeptide and tetrapeptide murein units (uncrosslinked, middle of chain)  (extracellular space)
   Genes: CLJU_RS05525 or CLJU_RS07045

15. Murein D,D-carboxypeptidase (murein5p4p) (periplasm), EC 3.4.16.4
   Two linked disacharide pentapeptide and tetrapeptide murein units (uncrosslinked, middle of chain) + H2O => D-Alanine + Two linked disacharide tetrapeptide murein units (uncrosslinked, middle of chain)  (extracellular space)
   Genes: CLJU_RS05525 or CLJU_RS07045

16. Murein crosslinking transpeptidase 1B:(A2pm->A2pm) (periplasm)
   Two linked disacharide pentapeptide murein units (uncrosslinked, middle of chain) => D-Alanyl-D-alanine + Two disacharide linked murein units, pentapeptide corsslinked tripeptide (A2pm->A2pm) (middle of chain)  (extracellular space)
   Genes: CLJU_RS16730

Genes: CLJU_RS05525, CLJU_RS07045, CLJU_RS16730, CLJU_RS05215, CLJU_RS03570, CLJU_RS19915, CLJU_RS05200, CLJU_RS07805, CLJU_RS03055, CLJU_RS01055, CLJU_RS04600

Subsystem: Cell Envelope Biosynthesis